A KEGG organism pathway
Organism: Flagellimonas sp. HMM57 (Prokaryotes > Bacteria > Bacteroidota > Flagellimonas)
Genes are placed on KEGG's reference pathway by orthology. The organism may not use every step.

Reaction sequence 1 (genes listed for only part of it):
1. Chorismate <=> Isochorismate (R01717, EC 5.4.4.2). Catalysed by isochorismate synthase: LV716_17520.
2. Isochorismate => 2-Succinyl-5-enolpyruvyl-6-hydroxy-3-cyclohexene-1-carboxylate. Isochorismate + 2-Oxoglutarate <=> 2-Succinyl-5-enolpyruvyl-6-hydroxy-3-cyclohexene-1-carboxylate + CO2 (R08165, EC 2.2.1.9). Catalysed by 2-succinyl-5-enolpyruvyl-6-hydroxy-3-cyclohexene-1-carboxylate synthase: menD (LV716_17515).
3. 2-Succinyl-5-enolpyruvyl-6-hydroxy-3-cyclohexene-1-carboxylate => (1R,6R)-6-Hydroxy-2-succinylcyclohexa-2,4-diene-1-carboxylate. Reaction R08166. No gene is listed for this step.
4. (1R,6R)-6-Hydroxy-2-succinylcyclohexa-2,4-diene-1-carboxylate => 2-Succinylbenzoate. 2-Succinylbenzoate + H2O <=> (1R,6R)-6-Hydroxy-2-succinylcyclohexa-2,4-diene-1-carboxylate (R04031, EC 4.2.1.113). Catalysed by o-succinylbenzoate synthase: LV716_17480.
5. 2-Succinylbenzoate => 2-Succinylbenzoyl-CoA. ATP + 2-Succinylbenzoate + CoA <=> AMP + Diphosphate + 2-Succinylbenzoyl-CoA (R04030, EC 6.2.1.26). Catalysed by o-succinylbenzoate---CoA ligase: LV716_17470.
6. 2-Succinylbenzoyl-CoA <=> 1,4-Dihydroxy-2-naphthoyl-CoA. 2-Succinylbenzoyl-CoA <=> 1,4-Dihydroxy-2-naphthoyl-CoA + H2O (R07263, EC 4.1.3.36). Catalysed by naphthoate synthase: LV716_16680.
7. 1,4-Dihydroxy-2-naphthoyl-CoA => 1,4-Dihydroxy-2-naphthoate. 1,4-Dihydroxy-2-naphthoyl-CoA + H2O <=> 1,4-Dihydroxy-2-naphthoate + CoA (R07262, EC 3.1.2.28). Catalysed by 1,4-dihydroxy-2-naphthoyl-CoA hydrolase: LV716_17525.
8. 1,4-Dihydroxy-2-naphthoate + all-trans-Polyprenyl diphosphate => Demethylmenaquinol. all-trans-Polyprenyl diphosphate + 1,4-Dihydroxy-2-naphthoate <=> Demethylmenaquinol + Diphosphate + CO2 (R10757, EC 2.5.1.74). Catalysed by 1,4-dihydroxy-2-naphthoate polyprenyltransferase: menA (LV716_17495).
9. Demethylmenaquinol => Menaquinol. Demethylmenaquinol + S-Adenosyl-L-methionine <=> Menaquinol + S-Adenosyl-L-homocysteine (R09736, EC 2.1.1.163). Catalysed by demethylmenaquinone methyltransferase / 2-methoxy-6-polyprenyl-1,4-benzoquinol methylase: ubiE (LV716_02885).

Further reactions:
- 2-Methyl-6-phytylquinol => 2,3-Dimethyl-5-phytylquinol. 2-Methyl-6-phytylquinol + S-Adenosyl-L-methionine <=> 2,3-Dimethyl-5-phytylquinol + S-Adenosyl-L-homocysteine (R07501, EC 2.1.1.295). Catalysed by MPBQ/MSBQ methyltransferase: LV716_11585.
- 6-Geranylgeranyl-2-methylbenzene-1,4-diol => 6-Geranylgeranyl-2,3-dimethylbenzene-1,4-diol. S-Adenosyl-L-methionine + 6-Geranylgeranyl-2-methylbenzene-1,4-diol <=> S-Adenosyl-L-homocysteine + 6-Geranylgeranyl-2,3-dimethylbenzene-1,4-diol (R10710, EC 2.1.1.295). Catalysed by MPBQ/MSBQ methyltransferase: LV716_11585.
- 2-Methoxy-6-all-trans-polyprenyl-1,4-benzoquinol => 5-Methoxy-2-methyl-3-(all-trans-polyprenyl)benzene-1,4-diol. S-Adenosyl-L-methionine + 2-Methoxy-6-all-trans-polyprenyl-1,4-benzoquinol <=> S-Adenosyl-L-homocysteine + 5-Methoxy-2-methyl-3-(all-trans-polyprenyl)benzene-1,4-diol (R09737, EC 2.1.1.201). Catalysed by demethylmenaquinone methyltransferase / 2-methoxy-6-polyprenyl-1,4-benzoquinol methylase: ubiE.
- 2-Methyl-6-solanyl-1,4-benzoquinol => Plastoquinol-9. S-Adenosyl-L-methionine + 2-Methyl-6-solanyl-1,4-benzoquinol <=> S-Adenosyl-L-homocysteine + Plastoquinol-9 (R10709, EC 2.1.1.295). Catalysed by MPBQ/MSBQ methyltransferase: LV716_11585.
- Phylloquinone => Phylloquinol. Phylloquinone + NADH + H+ <=> Phylloquinol + NAD+ (R03816, EC 1.6.5.2). Catalysed by NAD(P)H dehydrogenase (quinone): LV716_00155.
- Menaquinone => Menaquinol. Menaquinone + H+ + NADH <=> Menaquinol + NAD+ (R02964, EC 1.6.5.2). Catalysed by NAD(P)H dehydrogenase (quinone): LV716_00155.
- 3-(4-Hydroxyphenyl)pyruvate => Homogentisate. 3-(4-Hydroxyphenyl)pyruvate + Oxygen <=> Homogentisate + CO2 (R02521, EC 1.13.11.27). Catalysed by 4-hydroxyphenylpyruvate dioxygenase: hppD (LV716_04240).
- 2-Polyprenyl-6-methoxy-1,4-benzoquinone + S-Adenosyl-L-methionine <=> 2-Polyprenyl-3-methyl-6-methoxy-1,4-benzoquinone + S-Adenosyl-L-homocysteine (R08774). Catalysed by demethylmenaquinone methyltransferase / 2-methoxy-6-polyprenyl-1,4-benzoquinol methylase: ubiE.

This pathway is Ubiquinone and other terpenoid-quinone biosynthesis - Flagellimonas sp. HMM57.
KEGG pathway flg00130
Class: Metabolism > Metabolism of cofactors and vitamins

Ubiquinone (UQ), also called coenzyme Q, and plastoquinone (PQ) are electron carriers in oxidative phosphorylation and photosynthesis, respectively. The quinoid nucleus of ubiquinone is derived from the shikimate pathway; 4-hydroxybenzoate is directly formed from chorismate in bacteria, while it can be formed from either chorismate or tyrosine in yeast. The following biosynthesis of terpenoid moiety involves reactions of prenylation, decarboxylation, and three hydroxylations alternating with three methylations. The order of these reactions are somewhat different between bacteria and yeast. Phylloquinone (vitamin K1), menaquinone (vitamin K2), and tocopherol (vitamin E) are fat-soluble vitamins. Phylloquinone is a compound present in all photosynthetic plants serving as a cofactor for photosystem I-mediated electron transport. Menaquinone is an obligatory component of the electron-transfer pathway in bacteria.
